Pathway: Biosynthesis of secondary metabolites - Bacillus xiamenensis (part 2 of 2)
KEGG pathway bxi01110
Organism: Bacillus xiamenensis (Prokaryotes > Bacteria > Bacilli > Bacillus)
Genes are placed on KEGG's reference pathway by orthology. The organism may not use every step.

Further reactions
  Acyl-carrier protein + Malonyl-CoA <=> Malonyl-[acyl-carrier protein]. Malonyl-CoA + Acyl-carrier protein <=> CoA + Malonyl-[acyl-carrier protein] (R01626, EC 2.3.1.39). Catalysed by [acyl-carrier-protein] S-malonyltransferase: BK049_00630.
  Acetyl-CoA <=> Malonyl-CoA. ATP + Acetyl-CoA + HCO3- <=> ADP + Orthophosphate + Malonyl-CoA (R00742, EC 6.4.1.2). Catalysed by acetyl-CoA carboxylase, biotin carboxylase subunit: BK049_16095, BK049_17945; acetyl-CoA carboxylase carboxyl transferase subunit alpha: BK049_14210; acetyl-CoA carboxylase carboxyl transferase subunit beta: BK049_14205; acetyl-CoA carboxylase biotin carboxyl carrier protein: BK049_16090, BK049_17950.
  Acetaldehyde <=> Acetate. Acetaldehyde + NAD+ + H2O <=> Acetate + NADH + H+ (R00710, EC 1.2.1.3). Catalysed by aldehyde dehydrogenase (NAD+): BK049_09700, BK049_17635, BK049_17985.
  Acetate <=> Acetyl-CoA. ATP + Acetate + CoA <=> AMP + Diphosphate + Acetyl-CoA (R00235, EC 6.2.1.1). Catalysed by acetyl-CoA synthetase: BK049_13940, BK049_14020, BK049_17970.
  Propanoyl-CoA + Acetyl-CoA <=> 2-Methylacetoacetyl-CoA. Propanoyl-CoA + Acetyl-CoA <=> CoA + 2-Methylacetoacetyl-CoA (R00927, EC 2.3.1.16). Catalysed by acetyl-CoA acyltransferase: BK049_12300.
  Malonyl-CoA <=> Dodecanoyl-[acyl-carrier protein]. Malonyl-CoA + Acetyl-CoA <=> Dodecanoyl-[acyl-carrier protein] (R11671). Catalysed by 3-oxoacyl-[acyl-carrier protein] reductase: fabG (BK049_00110), BK049_00625, BK049_01630, BK049_02115, BK049_02120, BK049_12180, fabG (BK049_14155); enoyl-[acyl-carrier protein] reductase I: BK049_02390; [acyl-carrier-protein] S-malonyltransferase: BK049_00630.
  Oxaloacetate <=> Phosphoenolpyruvate. ATP + Oxaloacetate <=> ADP + Phosphoenolpyruvate + CO2 (R00341, EC 4.1.1.49). Catalysed by phosphoenolpyruvate carboxykinase (ATP): BK049_13600.
  sn-Glycerol 1-phosphate <=> Heptaprenylglyceryl phosphate. sn-Glycerol 1-phosphate + all-trans-Heptaprenyl diphosphate <=> Heptaprenylglyceryl phosphate + Diphosphate (R12699, EC 2.5.1.-). Catalysed by heptaprenylglyceryl phosphate synthase: BK049_04685.
  Heptaprenylglycerol <=> Diacetylheptaprenylglycerol. Heptaprenylglycerol + 2 Acetyl-CoA <=> Diacetylheptaprenylglycerol + 2 CoA (R12701, EC 2.3.1.-). Catalysed by heptaprenylglycerol acetyltransferase: BK049_11165.
  Pyruvate <=> Phosphoenolpyruvate. ATP + Pyruvate <=> ADP + Phosphoenolpyruvate (R00200, EC 2.7.1.40). Catalysed by pyruvate kinase: BK049_14220.
  Pyruvate <=> Acetyl-CoA. Pyruvate + CoA + NAD+ <=> Acetyl-CoA + CO2 + NADH + H+ (R00209, EC 1.2.1.104). Catalysed by pyruvate dehydrogenase E1 component subunit alpha: BK049_01290; pyruvate dehydrogenase E1 component subunit beta: BK049_01285; dihydrolipoyl dehydrogenase: BK049_01275, BK049_02125, BK049_05585, BK049_16200; pyruvate dehydrogenase E2 component (dihydrolipoyllysine-residue acetyltransferase): BK049_01280, BK049_02130, BK049_05590.
  L-Tyrosine <=> 3-(4-Hydroxyphenyl)pyruvate. L-Tyrosine + 2-Oxoglutarate <=> 3-(4-Hydroxyphenyl)pyruvate + L-Glutamate (R00734, EC 2.6.1.9). Catalysed by histidinol-phosphate aminotransferase: BK049_16965.
  Dimethylallyl diphosphate <=> tRNA containing 6-isopentenyladenosine. Dimethylallyl diphosphate + tRNA adenine <=> Diphosphate + tRNA containing 6-isopentenyladenosine (R01122, EC 2.5.1.75). Catalysed by tRNA dimethylallyltransferase: BK049_18550.
  Dimethylallyl diphosphate <=> 1-Hydroxy-2-methyl-2-butenyl 4-diphosphate. Dimethylallyl diphosphate + 2 Oxidized ferredoxin + H2O <=> 1-Hydroxy-2-methyl-2-butenyl 4-diphosphate + 2 Reduced ferredoxin + 2 H+ (R08210, EC 1.17.7.4). Catalysed by 4-hydroxy-3-methylbut-2-en-1-yl diphosphate reductase: BK049_15695.
  Menaquinone <=> Menaquinol. Menaquinone + H+ + NADH <=> Menaquinol + NAD+ (R02964, EC 1.6.5.2). Catalysed by NAD(P)H dehydrogenase (quinone): BK049_06025, BK049_14055; NAD(P)H dehydrogenase (quinone): BK049_03620, BK049_08410; NAD(P)H dehydrogenase (quinone): BK049_18285.
  Phylloquinol <=> Phylloquinone. Phylloquinone + NADH + H+ <=> Phylloquinol + NAD+ (R03816, EC 1.6.5.2). Catalysed by NAD(P)H dehydrogenase (quinone): BK049_06025, BK049_14055; NAD(P)H dehydrogenase (quinone): BK049_03620, BK049_08410; NAD(P)H dehydrogenase (quinone): BK049_18285.
  (S)-2-Acetolactate <=> (R)-Acetoin. (S)-2-Acetolactate <=> (R)-Acetoin + CO2 (R02948, EC 4.1.1.5). Catalysed by acetolactate decarboxylase: BK049_10515.
  L-Valine <=> 3-Methyl-2-oxobutanoic acid. L-Valine + H2O + NAD+ <=> 3-Methyl-2-oxobutanoic acid + Ammonia + NADH + H+ (R01434, EC 1.4.1.9). Catalysed by leucine dehydrogenase: BK049_16190.
  L-Isoleucine <=> (S)-3-Methyl-2-oxopentanoic acid. L-Isoleucine + NAD+ + H2O <=> (S)-3-Methyl-2-oxopentanoic acid + Ammonia + NADH + H+ (R02196, EC 1.4.1.9). Catalysed by leucine dehydrogenase: BK049_16190.
  2-Oxoglutarate <=> Succinyl-CoA. 2-Oxoglutarate + CoA + NAD+ <=> Succinyl-CoA + CO2 + NADH + H+ (R08549, EC 1.2.1.105). Catalysed by 2-oxoglutarate dehydrogenase E1 component: BK049_17610; dihydrolipoyl dehydrogenase: BK049_01275, BK049_02125, BK049_05585, BK049_16200; 2-oxoglutarate dehydrogenase E2 component (dihydrolipoamide succinyltransferase): BK049_17615.
  L-Glutamate <=> 2-Oxoglutarate. 2 L-Glutamate + NADP+ <=> L-Glutamine + 2-Oxoglutarate + NADPH + H+ (R00114, EC 1.4.1.13). Catalysed by glutamate synthase (NADPH) large chain: BK049_17800; glutamate synthase (NADPH) small chain: BK049_17805.
  L-Glutamate <=> L-Glutamyl 5-phosphate. ATP + L-Glutamate <=> ADP + L-Glutamyl 5-phosphate (R00239, EC 2.7.2.11). Catalysed by glutamate 5-kinase: BK049_01975, BK049_17770.
  L-Glutamate <=> N-Acetyl-L-glutamate. Acetyl-CoA + L-Glutamate <=> CoA + N-Acetyl-L-glutamate (R00259, EC 2.3.1.1). Catalysed by glutamate N-acetyltransferase / amino-acid N-acetyltransferase: BK049_02675.
  N-Acetyl-L-glutamate <=> N-Acetyl-L-glutamate 5-phosphate. ATP + N-Acetyl-L-glutamate <=> ADP + N-Acetyl-L-glutamate 5-phosphate (R02649, EC 2.7.2.8). Catalysed by acetylglutamate kinase: BK049_02670.
  L-Glutamate + L-Aspartate 4-semialdehyde <=> 2-Oxoglutarate + L-2,4-Diaminobutanoate (R06977, EC 2.6.1.76). Catalysed by diaminobutyrate-2-oxoglutarate transaminase: BK049_02810.
  Links L-2,4-Diaminobutanoate and 1,3-Diaminopropane. L-2,4-Diaminobutanoate <=> 1,3-Diaminopropane + CO2 (R07650, EC 4.1.1.86). Catalysed by L-2,4-diaminobutyrate decarboxylase: BK049_02805, BK049_04340.
  Uroporphyrinogen I <=> Coproporphyrinogen I. Uroporphyrinogen I <=> Coproporphyrinogen I + 4 CO2 (R04972, EC 4.1.1.37). Catalysed by uroporphyrinogen decarboxylase: BK049_03145.
  Coproporphyrinogen III <=> Coproporphyrin III. Coproporphyrinogen III + 3 Oxygen <=> Coproporphyrin III + 3 Hydrogen peroxide (R04178, EC 1.3.3.15). Catalysed by protoporphyrinogen/coproporphyrinogen III oxidase: BK049_03135.
  Heme <=> Heme O. Heme + H2O + trans,trans-Farnesyl diphosphate <=> Heme O + Diphosphate (R07411, EC 2.5.1.141). Catalysed by heme o synthase: BK049_01170.
  Heme O <=> Heme A. Heme O + H2O + 2 Acceptor <=> Heme A + 2 Reduced acceptor (R07412, EC 1.17.99.9). Catalysed by heme a synthase: BK049_01175.
  3-Phospho-D-glycerate <=> 3-Phospho-D-glyceroyl phosphate. ATP + 3-Phospho-D-glycerate <=> ADP + 3-Phospho-D-glyceroyl phosphate (R01512, EC 2.7.2.3). Catalysed by phosphoglycerate kinase: BK049_11475.
  3-Phospho-D-glycerate <=> 3-Phosphonooxypyruvate. 3-Phospho-D-glycerate + NAD+ <=> 3-Phosphonooxypyruvate + NADH + H+ (R01513, EC 1.1.1.95). Catalysed by D-3-phosphoglycerate dehydrogenase / 2-oxoglutarate reductase: BK049_16735.
  L-Serine <=> Pyruvate. L-Serine <=> Pyruvate + Ammonia (R00220, EC 4.3.1.17, 4.3.1.19). Catalysed by L-serine dehydratase: BK049_00650, BK049_00655; threonine dehydratase: BK049_17370.
  L-Serine <=> O-Phospho-L-serine. O-Phospho-L-serine + H2O <=> L-Serine + Orthophosphate (R00582, EC 3.1.3.3). Catalysed by phosphoserine phosphatase: BK049_14335.
  O-Phospho-L-serine <=> 3-Phosphonooxypyruvate. O-Phospho-L-serine + 2-Oxoglutarate <=> 3-Phosphonooxypyruvate + L-Glutamate (R04173, EC 2.6.1.52). Catalysed by phosphoserine aminotransferase: BK049_03190.
  L-Cystathionine <=> L-Cysteine. L-Cystathionine + H2O <=> L-Cysteine + Ammonia + 2-Oxobutanoate (R01001, EC 4.4.1.1). Catalysed by cystathionine gamma-lyase / homocysteine desulfhydrase: BK049_15170.
  L-Cystathionine <=> L-Homocysteine. L-Cystathionine + H2O <=> L-Homocysteine + Ammonia + Pyruvate (R01286, EC 4.4.1.13). Catalysed by cysteine-S-conjugate beta-lyase: BK049_02305; cysteine-S-conjugate beta-lyase: BK049_12900.
  L-Homocysteine <=> L-Methionine. 5-Methyltetrahydrofolate + L-Homocysteine <=> Tetrahydrofolate + L-Methionine (R00946, EC 2.1.1.13). Catalysed by 5-methyltetrahydrofolate--homocysteine methyltransferase: BK049_02770; methionine synthase / methylenetetrahydrofolate reductase (NADH): BK049_02765.
  2-(2'-Methylthio)ethylmalic acid <=> 3-(2'-Methylthio)ethylmalic acid (R08620, EC 4.2.1.170). Catalysed by 3-isopropylmalate/(R)-2-methylmalate dehydratase large subunit: BK049_14655.
  2-Oxo-5-methylthiopentanoic acid <=> Homomethionine. 2-Oxo-5-methylthiopentanoic acid + L-Amino acid <=> Homomethionine + 2-Oxo acid (R08622, EC 2.6.1.-). Catalysed by branched-chain amino acid aminotransferase: BK049_09430, BK049_14625.
  L-Homocysteine <=> L-Methionine. 5-Methyltetrahydropteroyltri-L-glutamate + L-Homocysteine <=> Tetrahydropteroyltri-L-glutamate + L-Methionine (R04405, EC 2.1.1.14). Catalysed by 5-methyltetrahydropteroyltriglutamate--homocysteine methyltransferase: BK049_01935.
  L-Homocysteine <=> L-Methionine. S-Methyl-L-methionine + L-Homocysteine <=> 2 L-Methionine (R11063, EC 2.1.1.10). Catalysed by homocysteine S-methyltransferase: BK049_06840.
  D-Glycerate <=> 2-Phospho-D-glycerate. D-Glycerate + ATP <=> 2-Phospho-D-glycerate + ADP (R08572, EC 2.7.1.165). Catalysed by glycerate 2-kinase: BK049_08820.
  2-Phospho-D-glycerate <=> Phosphoenolpyruvate. 2-Phospho-D-glycerate <=> Phosphoenolpyruvate + H2O (R00658, EC 4.2.1.11). Catalysed by enolase 1/2/3: BK049_11490.
  2-Phospho-D-glycerate <=> 3-Phospho-D-glycerate (R01518, EC 5.4.2.11, 5.4.2.12). Catalysed by 2,3-bisphosphoglycerate-dependent phosphoglycerate mutase: BK049_03760; 2,3-bisphosphoglycerate-independent phosphoglycerate mutase: BK049_11485.
  Ammonia <=> L-Glutamine. L-Glutamine + H2O <=> L-Glutamate + Ammonia (R00256, EC 3.5.1.2, 6.3.5.5). Catalysed by glutaminase: BK049_01200, BK049_06745; carbamoyl-phosphate synthase large subunit: BK049_00820, BK049_02655; carbamoyl-phosphate synthase small subunit: BK049_00825, BK049_02660; phosphoribosylformylglycinamidine synthase subunit PurQ / glutaminase: BK049_04785.
  L-Proline <=> (S)-1-Pyrroline-5-carboxylate. L-Proline + NAD+ <=> (S)-1-Pyrroline-5-carboxylate + NADH + H+ (R01248, EC 1.5.1.2). Catalysed by pyrroline-5-carboxylate reductase: BK049_16380, BK049_17765.
  L-Proline <=> (S)-1-Pyrroline-5-carboxylate. L-Proline + NADP+ <=> (S)-1-Pyrroline-5-carboxylate + NADPH + H+ (R01251, EC 1.5.1.2). Catalysed by pyrroline-5-carboxylate reductase: BK049_16380, BK049_17765.
  L-Proline <=> (S)-1-Pyrroline-5-carboxylate. L-Proline + Quinone <=> (S)-1-Pyrroline-5-carboxylate + Hydroquinone (R01253, EC 1.5.5.2). Catalysed by proline dehydrogenase: BK049_06395.
  ATP + Glycerol <=> ADP + sn-Glycerol 3-phosphate (R00847, EC 2.7.1.30). Catalysed by glycerol kinase: BK049_03505.
  Links D-Glyceraldehyde and D-Glycerate. D-Glyceraldehyde + NAD+ + H2O <=> D-Glycerate + NADH + H+ (R01752, EC 1.2.1.3). Catalysed by aldehyde dehydrogenase (NAD+): BK049_09700, BK049_17635, BK049_17985.
  Links Triacylglycerol and 1,2-Diacyl-sn-glycerol. Triacylglycerol + H2O <=> 1,2-Diacyl-sn-glycerol + Fatty acid (R02250, EC 3.1.1.3). Catalysed by triacylglycerol lipase: BK049_13955.
  Phosphatidate <=> CDP-diacylglycerol. CTP + Phosphatidate <=> Diphosphate + CDP-diacylglycerol (R01799, EC 2.7.7.41). Catalysed by phosphatidate cytidylyltransferase: BK049_00310.
  Phosphatidate <=> 1-Acyl-sn-glycerol 3-phosphate. Phosphatidate + CoA <=> 1-Acyl-sn-glycerol 3-phosphate + Acyl-CoA (R02241, EC 2.3.1.51). Catalysed by 1-acyl-sn-glycerol-3-phosphate acyltransferase: BK049_03420, BK049_17355.
  1,2-Diacyl-sn-glycerol <=> Phosphatidate. ATP + 1,2-Diacyl-sn-glycerol <=> ADP + Phosphatidate (R02240, EC 2.7.1.107). Catalysed by diacylglycerol kinase (ATP): BK049_04620.
  ADP <=> ATP. ATP + NDP <=> ADP + Nucleoside triphosphate (R00331, EC 2.7.4.6). Catalysed by nucleoside-diphosphate kinase: BK049_16910.
  L-Ornithine <=> L-Glutamate 5-semialdehyde. L-Ornithine + 2-Oxoglutarate <=> L-Glutamate 5-semialdehyde + L-Glutamate (R00667, EC 2.6.1.13). Catalysed by ornithine--oxo-acid transaminase: BK049_11455.
  L-Glutamate 5-semialdehyde <=> L-Glutamyl 5-phosphate. L-Glutamate 5-semialdehyde + Orthophosphate + NADP+ <=> L-Glutamyl 5-phosphate + NADPH + H+ (R03313, EC 1.2.1.41). Catalysed by glutamate-5-semialdehyde dehydrogenase: BK049_01970, BK049_17775.
  N-Acetyl-L-glutamate 5-semialdehyde <=> N-Acetyl-L-glutamate 5-phosphate. N-Acetyl-L-glutamate 5-semialdehyde + Orthophosphate + NADP+ <=> N-Acetyl-L-glutamate 5-phosphate + NADPH + H+ (R03443, EC 1.2.1.38). Catalysed by N-acetyl-gamma-glutamyl-phosphate reductase: BK049_02680.
  S-Adenosylmethioninamine + Putrescine <=> Spermidine. S-Adenosylmethioninamine + Putrescine <=> 5'-Methylthioadenosine + Spermidine (R01920, EC 2.5.1.16). Catalysed by spermidine synthase: BK049_09995.
  sn-Glycerol 3-phosphate <=> Glycerone phosphate. sn-Glycerol 3-phosphate + NAD+ <=> Glycerone phosphate + NADH + H+ (R00842, EC 1.1.1.94). Catalysed by glycerol-3-phosphate dehydrogenase (NAD(P)+): BK049_16860.
  sn-Glycerol 3-phosphate <=> Glycerone phosphate. sn-Glycerol 3-phosphate + NADP+ <=> Glycerone phosphate + NADPH + H+ (R00844, EC 1.1.1.94). Catalysed by glycerol-3-phosphate dehydrogenase (NAD(P)+): BK049_16860.
  sn-Glycerol 3-phosphate <=> Glycerone phosphate. sn-Glycerol 3-phosphate + FAD <=> Glycerone phosphate + FADH2 (R00848, EC 1.1.5.3). Catalysed by glycerol-3-phosphate dehydrogenase: BK049_03500.
  sn-Glycerol 3-phosphate <=> 1-Acyl-sn-glycerol 3-phosphate. Acyl phosphate + sn-Glycerol 3-phosphate <=> 1-Acyl-sn-glycerol 3-phosphate + Orthophosphate (R12241, EC 2.3.1.275). Catalysed by acyl phosphate:glycerol-3-phosphate acyltransferase: BK049_18100.
  D-Ribulose 5-phosphate <=> D-Xylulose 5-phosphate (R01529, EC 5.1.3.1). Catalysed by ribulose-phosphate 3-epimerase: BK049_00685.
  2-Polyprenyl-6-methoxy-1,4-benzoquinone <=> 2-Polyprenyl-3-methyl-6-methoxy-1,4-benzoquinone. 2-Polyprenyl-6-methoxy-1,4-benzoquinone + S-Adenosyl-L-methionine <=> 2-Polyprenyl-3-methyl-6-methoxy-1,4-benzoquinone + S-Adenosyl-L-homocysteine (R08774). Catalysed by demethylmenaquinone methyltransferase / 2-methoxy-6-polyprenyl-1,4-benzoquinol methylase: BK049_16900.
  D-Fructose 6-phosphate <=> D-Fructose 1,6-bisphosphate. ATP + D-Fructose 6-phosphate <=> ADP + D-Fructose 1,6-bisphosphate (R00756, EC 2.7.1.11). Catalysed by 6-phosphofructokinase 1: BK049_14215.
  D-Fructose 1,6-bisphosphate <=> Glycerone phosphate + D-Glyceraldehyde 3-phosphate (R01068, EC 4.1.2.13). Catalysed by fructose-bisphosphate aldolase, class II: BK049_10115.
  D-Glyceraldehyde 3-phosphate <=> Glycerone phosphate (R01015, EC 5.3.1.1). Catalysed by triosephosphate isomerase (TIM): BK049_11480.
  D-Glyceraldehyde 3-phosphate <=> 3-Phospho-D-glyceroyl phosphate. D-Glyceraldehyde 3-phosphate + Orthophosphate + NAD+ <=> 3-Phospho-D-glyceroyl phosphate + NADH + H+ (R01061, EC 1.2.1.12, 1.2.1.59). Catalysed by glyceraldehyde 3-phosphate dehydrogenase (phosphorylating): BK049_11470; glyceraldehyde-3-phosphate dehydrogenase (NAD(P)+) (phosphorylating): BK049_14285.
  D-Glyceraldehyde 3-phosphate <=> 3-Phospho-D-glyceroyl phosphate. D-Glyceraldehyde 3-phosphate + Orthophosphate + NADP+ <=> 3-Phospho-D-glyceroyl phosphate + NADPH + H+ (R01063, EC 1.2.1.59). Catalysed by glyceraldehyde-3-phosphate dehydrogenase (NAD(P)+) (phosphorylating): BK049_14285.
  D-Glyceraldehyde 3-phosphate + D-Fructose 6-phosphate <=> D-Erythrose 4-phosphate + D-Xylulose 5-phosphate. D-Fructose 6-phosphate + D-Glyceraldehyde 3-phosphate <=> D-Erythrose 4-phosphate + D-Xylulose 5-phosphate (R01067, EC 2.2.1.1). Catalysed by transketolase: BK049_18190.
  D-Glyceraldehyde 3-phosphate + Sedoheptulose 7-phosphate <=> D-Xylulose 5-phosphate + D-Ribose 5-phosphate. Sedoheptulose 7-phosphate + D-Glyceraldehyde 3-phosphate <=> D-Ribose 5-phosphate + D-Xylulose 5-phosphate (R01641, EC 2.2.1.1). Catalysed by transketolase: BK049_18190.
  D-Ribose 5-phosphate <=> 5-Phospho-alpha-D-ribose 1-diphosphate. ATP + D-Ribose 5-phosphate <=> AMP + 5-Phospho-alpha-D-ribose 1-diphosphate (R01049, EC 2.7.6.1). Catalysed by ribose-phosphate pyrophosphokinase: BK049_07905.
  D-Ribose 5-phosphate <=> D-Ribulose 5-phosphate (R01056, EC 5.3.1.6). Catalysed by ribose 5-phosphate isomerase B: BK049_10205.
  D-Glyceraldehyde 3-phosphate + Sedoheptulose 7-phosphate <=> D-Erythrose 4-phosphate + D-Fructose 6-phosphate. Sedoheptulose 7-phosphate + D-Glyceraldehyde 3-phosphate <=> D-Erythrose 4-phosphate + D-Fructose 6-phosphate (R08575, EC 2.2.1.2). Catalysed by transaldolase: BK049_10120.
  D-Fructose 6-phosphate <=> D-Fructose 1,6-bisphosphate. D-Fructose 1,6-bisphosphate + H2O <=> D-Fructose 6-phosphate + Orthophosphate (R00762, EC 3.1.3.11). Catalysed by fructose-1,6-bisphosphatase II: BK049_10130.
  2-Oxoadipate <=> Glutaryl-CoA. 2-Oxoadipate + CoA + NAD+ <=> Glutaryl-CoA + CO2 + NADH + H+ (R01933, EC 1.2.1.-). Catalysed by dihydrolipoyl dehydrogenase: BK049_01275, BK049_02125, BK049_05585, BK049_16200; 2-oxoglutarate dehydrogenase E2 component (dihydrolipoamide succinyltransferase): BK049_17615.
  Deacetylcephalosporin C <=> Cephalosporin C. Cephalosporin C + H2O <=> Deacetylcephalosporin C + Acetate (R03062, EC 3.1.1.41). Catalysed by cephalosporin-C deacetylase: BK049_06410.
  Indole <=> L-Tryptophan. L-Serine + Indole <=> L-Tryptophan + H2O (R00674, EC 4.2.1.20). Catalysed by tryptophan synthase alpha chain: BK049_16960; tryptophan synthase beta chain: BK049_16955.
  S-Adenosyl-L-methionine <=> S-Adenosylmethioninamine. S-Adenosyl-L-methionine + H+ <=> S-Adenosylmethioninamine + CO2 (R00178, EC 4.1.1.50). Catalysed by S-adenosylmethionine decarboxylase: BK049_14290.
  2,3,4,5-Tetrahydrodipicolinate <=> N-Acetyl-L-2-amino-6-oxopimelate. 2,3,4,5-Tetrahydrodipicolinate + Acetyl-CoA + H2O <=> N-Acetyl-L-2-amino-6-oxopimelate + CoA (R04364, EC 2.3.1.89). Catalysed by tetrahydrodipicolinate N-acetyltransferase: BK049_01480.
  L-Arginine <=> Urea + L-Ornithine. L-Arginine + H2O <=> L-Ornithine + Urea (R00551, EC 3.5.3.1). Catalysed by arginase: BK049_07150.
  L-Arginine <=> Agmatine. L-Arginine <=> Agmatine + CO2 (R00566, EC 4.1.1.19). Catalysed by arginine decarboxylase: BK049_01265.
  Agmatine <=> Putrescine. Agmatine + H2O <=> Putrescine + Urea (R01157, EC 3.5.3.11). Catalysed by agmatinase: BK049_10000.
  Propanoyl-CoA <=> (S)-Methylmalonyl-CoA. ATP + Propanoyl-CoA + HCO3- <=> ADP + Orthophosphate + (S)-Methylmalonyl-CoA (R01859, EC 6.4.1.3). Catalysed by propionyl-CoA carboxylase beta subunit: BK049_16265.
  Prephenate <=> 3-(4-Hydroxyphenyl)pyruvate. Prephenate + NAD+ <=> 3-(4-Hydroxyphenyl)pyruvate + CO2 + NADH + H+ (R01728, EC 1.3.1.12). Catalysed by prephenate dehydrogenase: BK049_16970.
  Isocitrate <=> Oxalosuccinate. Isocitrate + NADP+ <=> Oxalosuccinate + NADPH + H+ (R01899, EC 1.1.1.42). Catalysed by isocitrate dehydrogenase: BK049_14245.
  Oxalosuccinate <=> 2-Oxoglutarate. Oxalosuccinate <=> 2-Oxoglutarate + CO2 (R00268, EC 1.1.1.42). Catalysed by isocitrate dehydrogenase: BK049_14245.
  (S)-Malate <=> Fumarate. (S)-Malate <=> Fumarate + H2O (R01082, EC 4.2.1.2). Catalysed by fumarate hydratase, class II: BK049_12240.
  D-Glucose 1-phosphate <=> alpha-D-Glucose 6-phosphate (R00959, EC 5.4.2.2). Catalysed by phosphoglucomutase: BK049_03495.
  alpha-D-Glucose 6-phosphate <=> beta-D-Glucose 6-phosphate (R02739, EC 5.3.1.9). Catalysed by glucose-6-phosphate isomerase: BK049_12945.
  beta-D-Glucose 6-phosphate <=> D-Glucono-1,5-lactone 6-phosphate. beta-D-Glucose 6-phosphate + NADP+ <=> D-Glucono-1,5-lactone 6-phosphate + NADPH + H+ (R02736, EC 1.1.1.363, 1.1.1.49). Catalysed by glucose-6-phosphate 1-dehydrogenase: BK049_16335.
  D-Glucono-1,5-lactone 6-phosphate <=> 6-Phospho-D-gluconate. D-Glucono-1,5-lactone 6-phosphate + H2O <=> 6-Phospho-D-gluconate (R02035, EC 3.1.1.31). Catalysed by 6-phosphogluconolactonase: BK049_14620.
  6-Phospho-D-gluconate <=> D-Ribulose 5-phosphate. 6-Phospho-D-gluconate + NADP+ <=> D-Ribulose 5-phosphate + CO2 + NADPH + H+ (R01528, EC 1.1.1.44). Catalysed by 6-phosphogluconate dehydrogenase: BK049_16295.
  6-Phospho-D-gluconate <=> D-Ribulose 5-phosphate. 6-Phospho-D-gluconate + NAD+ <=> D-Ribulose 5-phosphate + CO2 + NADH + H+ (R10221, EC 1.1.1.343). Catalysed by 6-phosphogluconate dehydrogenase: BK049_16295.
  beta-D-Glucose 6-phosphate <=> D-Glucono-1,5-lactone 6-phosphate. beta-D-Glucose 6-phosphate + NAD+ <=> D-Glucono-1,5-lactone 6-phosphate + NADH + H+ (R10907, EC 1.1.1.363, 1.1.1.388). Catalysed by glucose-6-phosphate 1-dehydrogenase: BK049_16335; NAD+ dependent glucose-6-phosphate dehydrogenase: BK049_13705.
  alpha-D-Glucose 6-phosphate <=> beta-D-Fructose 6-phosphate (R02740, EC 5.3.1.9). Catalysed by glucose-6-phosphate isomerase: BK049_12945.
  alpha-D-Glucose 6-phosphate <=> D-Fructose 6-phosphate (R13199, EC 5.3.1.9). Catalysed by glucose-6-phosphate isomerase: BK049_12945.
  D-Glucose 1-phosphate <=> D-Glucose 6-phosphate (R08639, EC 5.4.2.2). Catalysed by phosphoglucomutase: BK049_03495.
  D-Glucose 6-phosphate <=> D-Glucose. ATP + D-Glucose <=> ADP + D-Glucose 6-phosphate (R00299, EC 2.7.1.2). Catalysed by glucokinase: BK049_15850.
  D-Gluconic acid <=> 6-Phospho-D-gluconate. ATP + D-Gluconic acid <=> ADP + 6-Phospho-D-gluconate (R01737, EC 2.7.1.12). Catalysed by gluconokinase: BK049_08925.
  D-Glucose 6-phosphate <=> D-Fructose 6-phosphate (R00771, EC 5.3.1.9). Catalysed by glucose-6-phosphate isomerase: BK049_12945.
  1D-myo-Inositol 3-phosphate <=> myo-Inositol. 1D-myo-Inositol 3-phosphate + H2O <=> myo-Inositol + Orthophosphate (R01187, EC 3.1.3.25). Catalysed by myo-inositol-1(or 4)-monophosphatase: BK049_01245.
  L-Homoserine <=> O-Succinyl-L-homoserine. Succinyl-CoA + L-Homoserine <=> CoA + O-Succinyl-L-homoserine (R01777, EC 2.3.1.46). Catalysed by homoserine O-succinyltransferase/O-acetyltransferase: BK049_17295.
  O-Succinyl-L-homoserine <=> Succinate + L-Cystathionine. O-Succinyl-L-homoserine + L-Cysteine <=> L-Cystathionine + Succinate (R03260, EC 2.5.1.48). Catalysed by cystathionine gamma-synthase: BK049_02310.
  Succinate <=> Succinyl-CoA. ATP + Succinate + CoA <=> ADP + Orthophosphate + Succinyl-CoA (R00405, EC 6.2.1.5). Catalysed by succinyl-CoA synthetase alpha subunit: BK049_00535; succinyl-CoA synthetase beta subunit: BK049_00540.
  Succinate <=> Fumarate. Quinone + Succinate <=> Hydroquinone + Fumarate (R02164, EC 1.3.5.1). Catalysed by succinate dehydrogenase flavoprotein subunit: BK049_14505; succinate dehydrogenase iron-sulfur subunit: BK049_14510; succinate dehydrogenase cytochrome b subunit: BK049_14500.
  L-Threonine <=> 2-Oxobutanoate. L-Threonine <=> 2-Oxobutanoate + Ammonia (R00996, EC 4.3.1.19). Catalysed by threonine dehydratase: BK049_17370.
  Fe-coproporphyrin III <=> Coproporphyrin III. Fe-coproporphyrin III + 2 H+ <=> Coproporphyrin III + Fe2+ (R11329, EC 4.99.1.9). Catalysed by protoporphyrin/coproporphyrin ferrochelatase: BK049_03140.
  Aminofructose 6-phosphate <=> Iminoerythrose 4-phosphate. Aminofructose 6-phosphate + D-Ribose 5-phosphate <=> Iminoerythrose 4-phosphate + Sedoheptulose 7-phosphate (R06590, EC 2.2.1.1). Catalysed by transketolase: BK049_18190.
  4,4'-Diaponeurosporene <=> 4,4'-Diaponeurosporenic acid. 4,4'-Diaponeurosporene + 3 Reduced acceptor + 3 Oxygen <=> 4,4'-Diaponeurosporenic acid + 3 Acceptor + 4 H2O (R07654). Catalysed by diapolycopene oxygenase: BK049_13585.
  4,4'-Diaponeurosporene <=> 4,4'-Diapolycopene. 4,4'-Diaponeurosporene + FAD <=> 4,4'-Diapolycopene + FADH2 (R09746, EC 1.3.8.2). Catalysed by 4,4'-diapophytoene desaturase: BK049_02850.
  4,4'-Diapolycopene <=> 4,4'-Diapolycopenedial. 4,4'-Diapolycopene + 4 Reduced acceptor + 4 Oxygen <=> 4,4'-Diapolycopenedial + 4 Acceptor + 6 H2O (R09671, EC 1.14.99.44). Catalysed by diapolycopene oxygenase: BK049_13585.
  AMP <=> ADP. ATP + AMP <=> 2 ADP (R00127, EC 2.7.4.3). Catalysed by adenylate kinase: BK049_07395.
  IMP <=> 1-(5'-Phosphoribosyl)-5-formamido-4-imidazolecarboxamide. IMP + H2O <=> 1-(5'-Phosphoribosyl)-5-formamido-4-imidazolecarboxamide (R01127, EC 3.5.4.10). Catalysed by phosphoribosylaminoimidazolecarboxamide formyltransferase / IMP cyclohydrolase: BK049_04760.
  IMP <=> Xanthosine 5'-phosphate. IMP + NAD+ + H2O <=> Xanthosine 5'-phosphate + NADH + H+ (R01130, EC 1.1.1.205). Catalysed by IMP dehydrogenase: BK049_08230.
  Xanthosine 5'-phosphate <=> Xanthine. Xanthosine 5'-phosphate + Diphosphate <=> Xanthine + 5-Phospho-alpha-D-ribose 1-diphosphate (R02142, EC 2.4.2.22, 2.4.2.8). Catalysed by hypoxanthine phosphoribosyltransferase: BK049_07810; xanthine phosphoribosyltransferase: BK049_17215.
  Xanthosine 5'-phosphate <=> Xanthosine. Xanthosine 5'-phosphate + H2O <=> Xanthosine + Orthophosphate (R02719, EC 3.1.3.5). Catalysed by 5'-nucleotidase: BK049_12470; 2',3'-cyclic-nucleotide 2'-phosphodiesterase / 3'-nucleotidase / 5'-nucleotidase: cpdB (BK049_04305).
  Xanthosine <=> Xanthine. Xanthosine + Orthophosphate <=> Xanthine + alpha-D-Ribose 1-phosphate (R02297, EC 2.4.2.1). Catalysed by purine-nucleoside phosphorylase: BK049_16515; purine-nucleoside phosphorylase: BK049_17500.
  L-Asparagine <=> L-Aspartate. L-Asparagine + H2O <=> L-Aspartate + Ammonia (R00485, EC 3.5.1.1). Catalysed by L-asparaginase: BK049_05500, BK049_09210.
  Sulfate <=> Adenylyl sulfate. ATP + Sulfate <=> Diphosphate + Adenylyl sulfate (R00529, EC 2.7.7.4). Catalysed by sulfate adenylyltransferase: BK049_00785.
  L-Asparagine <=> L-Aspartate. ATP + L-Aspartate + L-Glutamine + H2O <=> AMP + Diphosphate + L-Asparagine + L-Glutamate (R00578, EC 6.3.5.4). Catalysed by asparagine synthase (glutamine-hydrolysing): BK049_02855, BK049_13610.
  N-Acetylornithine <=> L-Ornithine. N-Acetylornithine + H2O <=> Acetate + L-Ornithine (R00669, EC 3.5.1.16). Catalysed by acetylornithine deacetylase: BK049_04715.
  (S)-Lactate <=> Pyruvate. (S)-Lactate + NAD+ <=> Pyruvate + NADH + H+ (R00703, EC 1.1.1.27). Catalysed by L-lactate dehydrogenase: BK049_06545.
  5-Phosphoribosylamine <=> 5-Phospho-alpha-D-ribose 1-diphosphate. 5-Phosphoribosylamine + Diphosphate + L-Glutamate <=> L-Glutamine + 5-Phospho-alpha-D-ribose 1-diphosphate + H2O (R01072, EC 2.4.2.14). Catalysed by amidophosphoribosyltransferase: BK049_04775.
  L-Leucine <=> 4-Methyl-2-oxopentanoate. L-Leucine + H2O + NAD+ <=> 4-Methyl-2-oxopentanoate + Ammonia + NADH + H+ (R01088, EC 1.4.1.9). Catalysed by leucine dehydrogenase: BK049_16190.
  L-Leucine <=> 4-Methyl-2-oxopentanoate. L-Leucine + 2-Oxoglutarate <=> 4-Methyl-2-oxopentanoate + L-Glutamate (R01090, EC 2.6.1.42). Catalysed by branched-chain amino acid aminotransferase: BK049_09430, BK049_14625.
  beta-D-Glucose <=> beta-D-Glucose 6-phosphate. ATP + beta-D-Glucose <=> ADP + beta-D-Glucose 6-phosphate (R01600, EC 2.7.1.2). Catalysed by glucokinase: BK049_15850.
  Apo-[acyl-carrier protein] <=> Acyl-carrier protein. CoA + Apo-[acyl-carrier protein] <=> Adenosine 3',5'-bisphosphate + Acyl-carrier protein (R01625, EC 2.7.8.7). Catalysed by holo-[acyl-carrier protein] synthase: BK049_05675.
  alpha-D-Glucose <=> alpha-D-Glucose 6-phosphate. ATP + alpha-D-Glucose <=> ADP + alpha-D-Glucose 6-phosphate (R01786, EC 2.7.1.2). Catalysed by glucokinase: BK049_15850.
  N-Acetylornithine <=> N-Acetyl-L-glutamate 5-semialdehyde. N-Acetylornithine + 2-Oxoglutarate <=> N-Acetyl-L-glutamate 5-semialdehyde + L-Glutamate (R02283, EC 2.6.1.11). Catalysed by acetylornithine/N-succinyldiaminopimelate aminotransferase: argD (BK049_02665).
  N6-Acetyl-LL-2,6-diaminoheptanedioate <=> LL-2,6-Diaminoheptanedioate. N6-Acetyl-LL-2,6-diaminoheptanedioate + H2O <=> Acetate + LL-2,6-Diaminoheptanedioate (R02733, EC 3.5.1.47). Catalysed by N-acetyldiaminopimelate deacetylase: BK049_01475.
  (R,R)-Butane-2,3-diol <=> (R)-Acetoin. (R,R)-Butane-2,3-diol + NAD+ <=> (R)-Acetoin + NADH + H+ (R02946, EC 1.1.1.4). Catalysed by (R,R)-butanediol dehydrogenase / meso-butanediol dehydrogenase / diacetyl reductase: BK049_07225, BK049_15210.
  (S)-3-Hydroxybutanoyl-CoA <=> Crotonoyl-CoA. (S)-3-Hydroxybutanoyl-CoA <=> Crotonoyl-CoA + H2O (R03026, EC 4.2.1.150). Catalysed by short-chain-enoyl-CoA hydratase: BK049_17960.
  Links (S)-2-Methylbutanoyl-CoA and CoA. (S)-2-Methylbutanoyl-CoA + Enzyme N6-(dihydrolipoyl)lysine <=> CoA + [Dihydrolipoyllysine-residue (2-methylpropanoyl)transferase] S-(2-methylbutanoyl)dihydrolipoyllysine (R03174, EC 2.3.1.168). Catalysed by 2-oxoisovalerate dehydrogenase E2 component (dihydrolipoyl transacylase): BK049_16215.
  5-Phosphoribosylamine <=> 5'-Phosphoribosylglycinamide. ATP + 5-Phosphoribosylamine + Glycine <=> ADP + Orthophosphate + 5'-Phosphoribosylglycinamide (R04144, EC 6.3.4.13). Catalysed by phosphoribosylamine---glycine ligase: BK049_04755.
  5'-Phosphoribosylglycinamide <=> 5'-Phosphoribosyl-N-formylglycinamide. 10-Formyltetrahydrofolate + 5'-Phosphoribosylglycinamide <=> Tetrahydrofolate + 5'-Phosphoribosyl-N-formylglycinamide (R04325, EC 2.1.2.2). Catalysed by phosphoribosylglycinamide formyltransferase 1: BK049_04765.
  5'-Phosphoribosyl-N-formylglycinamide <=> 2-(Formamido)-N1-(5'-phosphoribosyl)acetamidine. ATP + 5'-Phosphoribosyl-N-formylglycinamide + L-Glutamine + H2O <=> ADP + Orthophosphate + 2-(Formamido)-N1-(5'-phosphoribosyl)acetamidine + L-Glutamate (R04463, EC 6.3.5.3). Catalysed by phosphoribosylformylglycinamidine synthase subunit PurS: BK049_04790; phosphoribosylformylglycinamidine synthase subunit PurQ / glutaminase: BK049_04785; phosphoribosylformylglycinamidine synthase subunit PurL: BK049_04780.
  2-(Formamido)-N1-(5'-phosphoribosyl)acetamidine <=> Aminoimidazole ribotide. ATP + 2-(Formamido)-N1-(5'-phosphoribosyl)acetamidine <=> ADP + Orthophosphate + Aminoimidazole ribotide (R04208, EC 6.3.3.1). Catalysed by phosphoribosylformylglycinamidine cyclo-ligase: BK049_04770.
  Aminoimidazole ribotide <=> 5-Carboxyamino-1-(5-phospho-D-ribosyl)imidazole. ATP + Aminoimidazole ribotide + HCO3- <=> ADP + Orthophosphate + 5-Carboxyamino-1-(5-phospho-D-ribosyl)imidazole (R07404, EC 6.3.4.18). Catalysed by 5-(carboxyamino)imidazole ribonucleotide synthase: BK049_04805.
  5-Carboxyamino-1-(5-phospho-D-ribosyl)imidazole <=> 1-(5-Phospho-D-ribosyl)-5-amino-4-imidazolecarboxylate (R07405, EC 5.4.99.18). Catalysed by 5-(carboxyamino)imidazole ribonucleotide mutase: BK049_04810.
  1-(5-Phospho-D-ribosyl)-5-amino-4-imidazolecarboxylate <=> 1-(5'-Phosphoribosyl)-5-amino-4-(N-succinocarboxamide)-imidazole. ATP + 1-(5-Phospho-D-ribosyl)-5-amino-4-imidazolecarboxylate + L-Aspartate <=> ADP + Orthophosphate + 1-(5'-Phosphoribosyl)-5-amino-4-(N-succinocarboxamide)-imidazole (R04591, EC 6.3.2.6). Catalysed by phosphoribosylaminoimidazole-succinocarboxamide synthase: BK049_04795.
  1-(5'-Phosphoribosyl)-5-amino-4-(N-succinocarboxamide)-imidazole <=> 1-(5'-Phosphoribosyl)-5-amino-4-imidazolecarboxamide. 1-(5'-Phosphoribosyl)-5-amino-4-(N-succinocarboxamide)-imidazole <=> Fumarate + 1-(5'-Phosphoribosyl)-5-amino-4-imidazolecarboxamide (R04559, EC 4.3.2.2). Catalysed by adenylosuccinate lyase: BK049_04800.
  1-(5'-Phosphoribosyl)-5-amino-4-imidazolecarboxamide <=> 1-(5'-Phosphoribosyl)-5-formamido-4-imidazolecarboxamide. 10-Formyltetrahydrofolate + 1-(5'-Phosphoribosyl)-5-amino-4-imidazolecarboxamide <=> Tetrahydrofolate + 1-(5'-Phosphoribosyl)-5-formamido-4-imidazolecarboxamide (R04560, EC 2.1.2.3). Catalysed by phosphoribosylaminoimidazolecarboxamide formyltransferase / IMP cyclohydrolase: BK049_04760.
  N6-Acetyl-LL-2,6-diaminoheptanedioate <=> N-Acetyl-L-2-amino-6-oxopimelate. N6-Acetyl-LL-2,6-diaminoheptanedioate + 2-Oxoglutarate <=> N-Acetyl-L-2-amino-6-oxopimelate + L-Glutamate (R04467, EC 2.6.1.-). Catalysed by aminotransferase: BK049_01605.
  2-Octaprenyl-6-methoxy-1,4-benzoquinone <=> 2-Octaprenyl-3-methyl-6-methoxy-1,4-benzoquinone. 2-Octaprenyl-6-methoxy-1,4-benzoquinone + S-Adenosyl-L-methionine <=> 2-Octaprenyl-3-methyl-6-methoxy-1,4-benzoquinone + S-Adenosyl-L-homocysteine (R04990). Catalysed by demethylmenaquinone methyltransferase / 2-methoxy-6-polyprenyl-1,4-benzoquinol methylase: BK049_16900.
  meso-2,3-Butanediol <=> (S)-Acetoin. meso-2,3-Butanediol + NAD+ <=> (S)-Acetoin + NADH + H+ (R10504, EC 1.1.1.-). Catalysed by (R,R)-butanediol dehydrogenase / meso-butanediol dehydrogenase / diacetyl reductase: BK049_07225, BK049_15210.
  Links Sinigrin and Sinigrin-6-phosphate. Sinigrin + Protein N(pi)-phospho-L-histidine <=> Sinigrin-6-phosphate + Protein histidine (R13791, EC 2.7.1.-). Catalysed by beta-glucoside PTS system EIICBA component: BK049_06920, BK049_09110.
  UDP-glucose <=> D-Glucose 1-phosphate. UTP + D-Glucose 1-phosphate <=> Diphosphate + UDP-glucose (R00289, EC 2.7.7.9). Catalysed by UTP--glucose-1-phosphate uridylyltransferase: BK049_10745, BK049_17875.
  D-Fructose <=> D-Fructose 6-phosphate. ATP + D-Fructose <=> ADP + D-Fructose 6-phosphate (R00760, EC 2.7.1.4). Catalysed by fructokinase: BK049_06880, BK049_12025.
  Sucrose <=> D-Fructose. Sucrose + H2O <=> D-Fructose + D-Glucose (R00801, EC 3.2.1.26). Catalysed by beta-fructofuranosidase: BK049_09665.
  (S)-3-Methyl-2-oxopentanoic acid + Enzyme N6-(lipoyl)lysine <=> [Dihydrolipoyllysine-residue (2-methylpropanoyl)transferase] S-(2-methylbutanoyl)dihydrolipoyllysine + CO2 (R04225, EC 1.2.4.4). Catalysed by 2-oxoisovalerate dehydrogenase E1 component subunit alpha: BK049_16205; 2-oxoisovalerate dehydrogenase E1 component subunit beta: BK049_16210.
  Enzyme N6-(dihydrolipoyl)lysine + NAD+ <=> Enzyme N6-(lipoyl)lysine + NADH + H+ (R07618, EC 1.8.1.4). Catalysed by dihydrolipoyl dehydrogenase: BK049_01275, BK049_02125, BK049_05585, BK049_16200.
  Sinigrin-6-phosphate + H2O <=> Allyl isothiocyanate + Sulfate + D-Glucose 6-phosphate (R13792, EC 3.2.1.86). Catalysed by 6-phospho-beta-glucosidase: BK049_06915, BK049_09115, BK049_09260, BK049_16325.

Other genes on the map
  BK049_04380: nitric oxide synthase [K00491; EC 1.14.14.47]
  BK049_00635: phosphate acyltransferase [K03621; EC 2.3.1.274]
  BK049_05985: hypothetical protein [K21163]
  BK049_10705: beta-N-acetylhexosaminidase [K23989; EC 3.2.1.96]

Modules complete in this genome
  Valine/isoleucine biosynthesis, pyruvate => valine / 2-oxobutanoate => isoleucine (M00019)
  Cysteine biosynthesis, serine => cysteine (M00021)
  Shikimate pathway, phosphoenolpyruvate + erythrose-4P => chorismate (M00022)
  C10-C20 isoprenoid biosynthesis, bacteria (M00364)
  Histidine biosynthesis, PRPP => histidine (M00026)
  Menaquinone biosynthesis, chorismate (+ polyprenyl-PP) => menaquinol (M00116)
  Pantothenate biosynthesis, valine/L-aspartate => pantothenate (M00119)
  Threonine biosynthesis, aspartate => homoserine => threonine (M00018)
  C5 isoprenoid biosynthesis, non-mevalonate pathway (M00096)
  Leucine biosynthesis, 2-oxoisovalerate => 2-oxoisocaproate (M00432)
  Siroheme biosynthesis, glutamyl-tRNA => siroheme (M00846)
  dTDP-L-Rha biosynthesis, Glc-1P => dTDP-L-Rha (M00793)

Related pathways
  Glycolysis / Gluconeogenesis; Citrate cycle (TCA cycle); Pentose phosphate pathway; Ascorbate and aldarate metabolism; Ubiquinone and other terpenoid-quinone biosynthesis; Arginine biosynthesis; Purine metabolism; Alanine, aspartate and glutamate metabolism; Glycine, serine and threonine metabolism; Monobactam biosynthesis; Cysteine and methionine metabolism; Valine, leucine and isoleucine degradation; Valine, leucine and isoleucine biosynthesis; Lysine biosynthesis; Carbapenem biosynthesis; Histidine metabolism; Tryptophan metabolism; Phenylalanine, tyrosine and tryptophan biosynthesis; Novobiocin biosynthesis; Cyanoamino acid metabolism; Starch and sucrose metabolism; Streptomycin biosynthesis; Polyketide sugar unit biosynthesis; Acarbose and validamycin biosynthesis; Glycerophospholipid metabolism; alpha-Linolenic acid metabolism; Glyoxylate and dicarboxylate metabolism; Butanoate metabolism; Riboflavin metabolism; Pantothenate and CoA biosynthesis; Porphyrin metabolism; Terpenoid backbone biosynthesis; Carotenoid biosynthesis; Biosynthesis of various antibiotics; Biosynthesis of various plant secondary metabolites
